1-acyl-sn-glycerol-3-phosphate acyltransferase alpha (gene AGPAT1, UniProt Q99943, HMDBP01581, locus 6p21.3); also called 1-AGP acyltransferase 1, 1-AGPAT 1, 1-acylglycerol-3-phosphate O-acyltransferase 1, LPAAT-alpha, Lysophosphatidic acid acyltransferase alpha, Protein G15 (part 42 of 96)

Organism: Homo sapiens

Pathways:
De Novo Triacylglycerol Biosynthesis TG(19:0/19:0/i-21:0) (SMP33403); De Novo Triacylglycerol Biosynthesis TG(19:0/19:0/i-22:0) (SMP33404); De Novo Triacylglycerol Biosynthesis TG(19:0/19:0/i-24:0) (SMP33405); De Novo Triacylglycerol Biosynthesis TG(19:0/20:0/20:0) (SMP26295); De Novo Triacylglycerol Biosynthesis TG(19:0/20:0/21:0) (SMP26182); De Novo Triacylglycerol Biosynthesis TG(19:0/20:0/22:0) (SMP26242); De Novo Triacylglycerol Biosynthesis TG(19:0/20:0/a-21:0) (SMP33406); De Novo Triacylglycerol Biosynthesis TG(19:0/20:0/a-25:0) (SMP33407); De Novo Triacylglycerol Biosynthesis TG(19:0/20:0/i-19:0) (SMP33408); De Novo Triacylglycerol Biosynthesis TG(19:0/20:0/i-20:0) (SMP33409); De Novo Triacylglycerol Biosynthesis TG(19:0/20:0/i-21:0) (SMP33410); De Novo Triacylglycerol Biosynthesis TG(19:0/20:0/i-22:0) (SMP33411); De Novo Triacylglycerol Biosynthesis TG(19:0/20:0/i-24:0) (SMP33412); De Novo Triacylglycerol Biosynthesis TG(19:0/21:0/10:0) (SMP26283); De Novo Triacylglycerol Biosynthesis TG(19:0/21:0/12:0) (SMP26143); De Novo Triacylglycerol Biosynthesis TG(19:0/21:0/13:0) (SMP26251); De Novo Triacylglycerol Biosynthesis TG(19:0/21:0/14:0) (SMP26168); De Novo Triacylglycerol Biosynthesis TG(19:0/21:0/15:0) (SMP26178); De Novo Triacylglycerol Biosynthesis TG(19:0/21:0/16:0) (SMP26294); De Novo Triacylglycerol Biosynthesis TG(19:0/21:0/17:0) (SMP26205); De Novo Triacylglycerol Biosynthesis TG(19:0/21:0/18:0) (SMP26281); De Novo Triacylglycerol Biosynthesis TG(19:0/21:0/20:0) (SMP26219); De Novo Triacylglycerol Biosynthesis TG(19:0/21:0/21:0) (SMP26231); De Novo Triacylglycerol Biosynthesis TG(19:0/21:0/22:0) (SMP26250); De Novo Triacylglycerol Biosynthesis TG(19:0/21:0/8:0) (SMP26221); De Novo Triacylglycerol Biosynthesis TG(19:0/21:0/a-13:0) (SMP33413); De Novo Triacylglycerol Biosynthesis TG(19:0/21:0/a-15:0) (SMP33414); De Novo Triacylglycerol Biosynthesis TG(19:0/21:0/a-17:0) (SMP33415); De Novo Triacylglycerol Biosynthesis TG(19:0/21:0/a-21:0) (SMP33416); De Novo Triacylglycerol Biosynthesis TG(19:0/21:0/a-25:0) (SMP33417); De Novo Triacylglycerol Biosynthesis TG(19:0/21:0/i-12:0) (SMP33418); De Novo Triacylglycerol Biosynthesis TG(19:0/21:0/i-13:0) (SMP33419); De Novo Triacylglycerol Biosynthesis TG(19:0/21:0/i-14:0) (SMP33420); De Novo Triacylglycerol Biosynthesis TG(19:0/21:0/i-15:0) (SMP33421); De Novo Triacylglycerol Biosynthesis TG(19:0/21:0/i-16:0) (SMP33422); De Novo Triacylglycerol Biosynthesis TG(19:0/21:0/i-17:0) (SMP33423); De Novo Triacylglycerol Biosynthesis TG(19:0/21:0/i-18:0) (SMP33424); De Novo Triacylglycerol Biosynthesis TG(19:0/21:0/i-19:0) (SMP33425); De Novo Triacylglycerol Biosynthesis TG(19:0/21:0/i-20:0) (SMP33426); De Novo Triacylglycerol Biosynthesis TG(19:0/21:0/i-21:0) (SMP33427); De Novo Triacylglycerol Biosynthesis TG(19:0/21:0/i-22:0) (SMP33428); De Novo Triacylglycerol Biosynthesis TG(19:0/21:0/i-24:0) (SMP33429); De Novo Triacylglycerol Biosynthesis TG(19:0/22:0/10:0) (SMP26184); De Novo Triacylglycerol Biosynthesis TG(19:0/22:0/12:0) (SMP26161); De Novo Triacylglycerol Biosynthesis TG(19:0/22:0/13:0) (SMP26194); De Novo Triacylglycerol Biosynthesis TG(19:0/22:0/14:0) (SMP26154); De Novo Triacylglycerol Biosynthesis TG(19:0/22:0/15:0) (SMP26151); De Novo Triacylglycerol Biosynthesis TG(19:0/22:0/16:0) (SMP26217); De Novo Triacylglycerol Biosynthesis TG(19:0/22:0/17:0) (SMP26235); De Novo Triacylglycerol Biosynthesis TG(19:0/22:0/18:0) (SMP26188); De Novo Triacylglycerol Biosynthesis TG(19:0/22:0/20:0) (SMP26257); De Novo Triacylglycerol Biosynthesis TG(19:0/22:0/21:0) (SMP26298); De Novo Triacylglycerol Biosynthesis TG(19:0/22:0/22:0) (SMP26166); De Novo Triacylglycerol Biosynthesis TG(19:0/22:0/8:0) (SMP26256); De Novo Triacylglycerol Biosynthesis TG(19:0/22:0/a-13:0) (SMP33430); De Novo Triacylglycerol Biosynthesis TG(19:0/22:0/a-15:0) (SMP33431); De Novo Triacylglycerol Biosynthesis TG(19:0/22:0/a-17:0) (SMP33432); De Novo Triacylglycerol Biosynthesis TG(19:0/22:0/a-21:0) (SMP33433); De Novo Triacylglycerol Biosynthesis TG(19:0/22:0/a-25:0) (SMP33434); De Novo Triacylglycerol Biosynthesis TG(19:0/22:0/i-12:0) (SMP33435); De Novo Triacylglycerol Biosynthesis TG(19:0/22:0/i-13:0) (SMP33436); De Novo Triacylglycerol Biosynthesis TG(19:0/22:0/i-14:0) (SMP33437); De Novo Triacylglycerol Biosynthesis TG(19:0/22:0/i-15:0) (SMP33438); De Novo Triacylglycerol Biosynthesis TG(19:0/22:0/i-16:0) (SMP33439); De Novo Triacylglycerol Biosynthesis TG(19:0/22:0/i-17:0) (SMP33440); De Novo Triacylglycerol Biosynthesis TG(19:0/22:0/i-18:0) (SMP33441); De Novo Triacylglycerol Biosynthesis TG(19:0/22:0/i-19:0) (SMP33442); De Novo Triacylglycerol Biosynthesis TG(19:0/22:0/i-20:0) (SMP33443); De Novo Triacylglycerol Biosynthesis TG(19:0/22:0/i-21:0) (SMP33444); De Novo Triacylglycerol Biosynthesis TG(19:0/22:0/i-22:0) (SMP33445); De Novo Triacylglycerol Biosynthesis TG(19:0/22:0/i-24:0) (SMP33446); De Novo Triacylglycerol Biosynthesis TG(19:0/a-21:0/10:0) (SMP33447); De Novo Triacylglycerol Biosynthesis TG(19:0/a-21:0/12:0) (SMP33448); De Novo Triacylglycerol Biosynthesis TG(19:0/a-21:0/13:0) (SMP33449); De Novo Triacylglycerol Biosynthesis TG(19:0/a-21:0/14:0) (SMP33450); De Novo Triacylglycerol Biosynthesis TG(19:0/a-21:0/15:0) (SMP33451); De Novo Triacylglycerol Biosynthesis TG(19:0/a-21:0/16:0) (SMP33452); De Novo Triacylglycerol Biosynthesis TG(19:0/a-21:0/17:0) (SMP33453); De Novo Triacylglycerol Biosynthesis TG(19:0/a-21:0/18:0) (SMP33454); De Novo Triacylglycerol Biosynthesis TG(19:0/a-21:0/20:0) (SMP33455); De Novo Triacylglycerol Biosynthesis TG(19:0/a-21:0/21:0) (SMP33456); De Novo Triacylglycerol Biosynthesis TG(19:0/a-21:0/22:0) (SMP33457); De Novo Triacylglycerol Biosynthesis TG(19:0/a-21:0/8:0) (SMP33458); De Novo Triacylglycerol Biosynthesis TG(19:0/a-21:0/a-13:0) (SMP33459); De Novo Triacylglycerol Biosynthesis TG(19:0/a-21:0/a-15:0) (SMP33460); De Novo Triacylglycerol Biosynthesis TG(19:0/a-21:0/a-17:0) (SMP33461); De Novo Triacylglycerol Biosynthesis TG(19:0/a-21:0/a-21:0) (SMP33462); De Novo Triacylglycerol Biosynthesis TG(19:0/a-21:0/a-25:0) (SMP33463); De Novo Triacylglycerol Biosynthesis TG(19:0/a-21:0/i-12:0) (SMP33464); De Novo Triacylglycerol Biosynthesis TG(19:0/a-21:0/i-13:0) (SMP33465); De Novo Triacylglycerol Biosynthesis TG(19:0/a-21:0/i-14:0) (SMP33466); De Novo Triacylglycerol Biosynthesis TG(19:0/a-21:0/i-15:0) (SMP33467); De Novo Triacylglycerol Biosynthesis TG(19:0/a-21:0/i-16:0) (SMP33468); De Novo Triacylglycerol Biosynthesis TG(19:0/a-21:0/i-17:0) (SMP33469); De Novo Triacylglycerol Biosynthesis TG(19:0/a-21:0/i-18:0) (SMP33470); De Novo Triacylglycerol Biosynthesis TG(19:0/a-21:0/i-19:0) (SMP33471); De Novo Triacylglycerol Biosynthesis TG(19:0/a-21:0/i-20:0) (SMP33472); De Novo Triacylglycerol Biosynthesis TG(19:0/a-21:0/i-21:0) (SMP33473); De Novo Triacylglycerol Biosynthesis TG(19:0/a-21:0/i-22:0) (SMP33474); De Novo Triacylglycerol Biosynthesis TG(19:0/a-21:0/i-24:0) (SMP33475); De Novo Triacylglycerol Biosynthesis TG(19:0/a-25:0/10:0) (SMP33476); De Novo Triacylglycerol Biosynthesis TG(19:0/a-25:0/12:0) (SMP33477); De Novo Triacylglycerol Biosynthesis TG(19:0/a-25:0/13:0) (SMP33478); De Novo Triacylglycerol Biosynthesis TG(19:0/a-25:0/14:0) (SMP33479); De Novo Triacylglycerol Biosynthesis TG(19:0/a-25:0/15:0) (SMP33480); De Novo Triacylglycerol Biosynthesis TG(19:0/a-25:0/16:0) (SMP33481); De Novo Triacylglycerol Biosynthesis TG(19:0/a-25:0/17:0) (SMP33482); De Novo Triacylglycerol Biosynthesis TG(19:0/a-25:0/18:0) (SMP33483); De Novo Triacylglycerol Biosynthesis TG(19:0/a-25:0/20:0) (SMP33484); De Novo Triacylglycerol Biosynthesis TG(19:0/a-25:0/21:0) (SMP33485); De Novo Triacylglycerol Biosynthesis TG(19:0/a-25:0/22:0) (SMP33486); De Novo Triacylglycerol Biosynthesis TG(19:0/a-25:0/8:0) (SMP33487); De Novo Triacylglycerol Biosynthesis TG(19:0/a-25:0/a-13:0) (SMP33488); De Novo Triacylglycerol Biosynthesis TG(19:0/a-25:0/a-15:0) (SMP33489); De Novo Triacylglycerol Biosynthesis TG(19:0/a-25:0/a-17:0) (SMP33490); De Novo Triacylglycerol Biosynthesis TG(19:0/a-25:0/a-21:0) (SMP33491); De Novo Triacylglycerol Biosynthesis TG(19:0/a-25:0/a-25:0) (SMP33492); De Novo Triacylglycerol Biosynthesis TG(19:0/a-25:0/i-12:0) (SMP33493); De Novo Triacylglycerol Biosynthesis TG(19:0/a-25:0/i-13:0) (SMP33494); De Novo Triacylglycerol Biosynthesis TG(19:0/a-25:0/i-14:0) (SMP33495); De Novo Triacylglycerol Biosynthesis TG(19:0/a-25:0/i-15:0) (SMP33496); De Novo Triacylglycerol Biosynthesis TG(19:0/a-25:0/i-16:0) (SMP33497); De Novo Triacylglycerol Biosynthesis TG(19:0/a-25:0/i-17:0) (SMP33498); De Novo Triacylglycerol Biosynthesis TG(19:0/a-25:0/i-18:0) (SMP33499); De Novo Triacylglycerol Biosynthesis TG(19:0/a-25:0/i-19:0) (SMP33500); De Novo Triacylglycerol Biosynthesis TG(19:0/a-25:0/i-20:0) (SMP33501); De Novo Triacylglycerol Biosynthesis TG(19:0/a-25:0/i-21:0) (SMP33502); De Novo Triacylglycerol Biosynthesis TG(19:0/a-25:0/i-22:0) (SMP33503); De Novo Triacylglycerol Biosynthesis TG(19:0/a-25:0/i-24:0) (SMP33504); De Novo Triacylglycerol Biosynthesis TG(19:0/i-20:0/20:0) (SMP33505); De Novo Triacylglycerol Biosynthesis TG(19:0/i-20:0/21:0) (SMP33506); De Novo Triacylglycerol Biosynthesis TG(19:0/i-20:0/22:0) (SMP33507); De Novo Triacylglycerol Biosynthesis TG(19:0/i-20:0/a-21:0) (SMP33508); De Novo Triacylglycerol Biosynthesis TG(19:0/i-20:0/a-25:0) (SMP33509); De Novo Triacylglycerol Biosynthesis TG(19:0/i-20:0/i-20:0) (SMP33510); De Novo Triacylglycerol Biosynthesis TG(19:0/i-20:0/i-21:0) (SMP33511); De Novo Triacylglycerol Biosynthesis TG(19:0/i-20:0/i-22:0) (SMP33512); De Novo Triacylglycerol Biosynthesis TG(19:0/i-20:0/i-24:0) (SMP33513); De Novo Triacylglycerol Biosynthesis TG(19:0/i-21:0/10:0) (SMP33514); De Novo Triacylglycerol Biosynthesis TG(19:0/i-21:0/12:0) (SMP33515); De Novo Triacylglycerol Biosynthesis TG(19:0/i-21:0/13:0) (SMP33516); De Novo Triacylglycerol Biosynthesis TG(19:0/i-21:0/14:0) (SMP33517); De Novo Triacylglycerol Biosynthesis TG(19:0/i-21:0/15:0) (SMP33518); De Novo Triacylglycerol Biosynthesis TG(19:0/i-21:0/16:0) (SMP33519); De Novo Triacylglycerol Biosynthesis TG(19:0/i-21:0/17:0) (SMP33520); De Novo Triacylglycerol Biosynthesis TG(19:0/i-21:0/18:0) (SMP33521); De Novo Triacylglycerol Biosynthesis TG(19:0/i-21:0/20:0) (SMP33522); De Novo Triacylglycerol Biosynthesis TG(19:0/i-21:0/21:0) (SMP33523); De Novo Triacylglycerol Biosynthesis TG(19:0/i-21:0/22:0) (SMP33524); De Novo Triacylglycerol Biosynthesis TG(19:0/i-21:0/8:0) (SMP33525); De Novo Triacylglycerol Biosynthesis TG(19:0/i-21:0/a-13:0) (SMP33526); De Novo Triacylglycerol Biosynthesis TG(19:0/i-21:0/a-15:0) (SMP33527); De Novo Triacylglycerol Biosynthesis TG(19:0/i-21:0/a-17:0) (SMP33528); De Novo Triacylglycerol Biosynthesis TG(19:0/i-21:0/a-21:0) (SMP33529); De Novo Triacylglycerol Biosynthesis TG(19:0/i-21:0/a-25:0) (SMP33530); De Novo Triacylglycerol Biosynthesis TG(19:0/i-21:0/i-12:0) (SMP33531); De Novo Triacylglycerol Biosynthesis TG(19:0/i-21:0/i-13:0) (SMP33532); De Novo Triacylglycerol Biosynthesis TG(19:0/i-21:0/i-14:0) (SMP33533); De Novo Triacylglycerol Biosynthesis TG(19:0/i-21:0/i-15:0) (SMP33534); De Novo Triacylglycerol Biosynthesis TG(19:0/i-21:0/i-16:0) (SMP33535); De Novo Triacylglycerol Biosynthesis TG(19:0/i-21:0/i-17:0) (SMP33536); De Novo Triacylglycerol Biosynthesis TG(19:0/i-21:0/i-18:0) (SMP33537); De Novo Triacylglycerol Biosynthesis TG(19:0/i-21:0/i-19:0) (SMP33538); De Novo Triacylglycerol Biosynthesis TG(19:0/i-21:0/i-20:0) (SMP33539); De Novo Triacylglycerol Biosynthesis TG(19:0/i-21:0/i-21:0) (SMP33540); De Novo Triacylglycerol Biosynthesis TG(19:0/i-21:0/i-22:0) (SMP33541); De Novo Triacylglycerol Biosynthesis TG(19:0/i-21:0/i-24:0) (SMP33542); De Novo Triacylglycerol Biosynthesis TG(19:0/i-22:0/10:0) (SMP33543); De Novo Triacylglycerol Biosynthesis TG(19:0/i-22:0/12:0) (SMP33544); De Novo Triacylglycerol Biosynthesis TG(19:0/i-22:0/13:0) (SMP33545); De Novo Triacylglycerol Biosynthesis TG(19:0/i-22:0/14:0) (SMP33546); De Novo Triacylglycerol Biosynthesis TG(19:0/i-22:0/15:0) (SMP33547); De Novo Triacylglycerol Biosynthesis TG(19:0/i-22:0/16:0) (SMP33548); De Novo Triacylglycerol Biosynthesis TG(19:0/i-22:0/17:0) (SMP33549); De Novo Triacylglycerol Biosynthesis TG(19:0/i-22:0/18:0) (SMP33550); De Novo Triacylglycerol Biosynthesis TG(19:0/i-22:0/20:0) (SMP33551); De Novo Triacylglycerol Biosynthesis TG(19:0/i-22:0/21:0) (SMP33552); De Novo Triacylglycerol Biosynthesis TG(19:0/i-22:0/22:0) (SMP33553); De Novo Triacylglycerol Biosynthesis TG(19:0/i-22:0/8:0) (SMP33554); De Novo Triacylglycerol Biosynthesis TG(19:0/i-22:0/a-13:0) (SMP33555); De Novo Triacylglycerol Biosynthesis TG(19:0/i-22:0/a-15:0) (SMP33556); De Novo Triacylglycerol Biosynthesis TG(19:0/i-22:0/a-17:0) (SMP33557); De Novo Triacylglycerol Biosynthesis TG(19:0/i-22:0/a-21:0) (SMP33558); De Novo Triacylglycerol Biosynthesis TG(19:0/i-22:0/a-25:0) (SMP33559); De Novo Triacylglycerol Biosynthesis TG(19:0/i-22:0/i-12:0) (SMP33560); De Novo Triacylglycerol Biosynthesis TG(19:0/i-22:0/i-13:0) (SMP33561); De Novo Triacylglycerol Biosynthesis TG(19:0/i-22:0/i-14:0) (SMP33562); De Novo Triacylglycerol Biosynthesis TG(19:0/i-22:0/i-15:0) (SMP33563); De Novo Triacylglycerol Biosynthesis TG(19:0/i-22:0/i-16:0) (SMP33564); De Novo Triacylglycerol Biosynthesis TG(19:0/i-22:0/i-17:0) (SMP33565); De Novo Triacylglycerol Biosynthesis TG(19:0/i-22:0/i-18:0) (SMP33566); De Novo Triacylglycerol Biosynthesis TG(19:0/i-22:0/i-19:0) (SMP33567); De Novo Triacylglycerol Biosynthesis TG(19:0/i-22:0/i-20:0) (SMP33568); De Novo Triacylglycerol Biosynthesis TG(19:0/i-22:0/i-21:0) (SMP33569); De Novo Triacylglycerol Biosynthesis TG(19:0/i-22:0/i-22:0) (SMP33570); De Novo Triacylglycerol Biosynthesis TG(19:0/i-22:0/i-24:0) (SMP33571); De Novo Triacylglycerol Biosynthesis TG(19:0/i-24:0/10:0) (SMP33572); De Novo Triacylglycerol Biosynthesis TG(19:0/i-24:0/12:0) (SMP33573); De Novo Triacylglycerol Biosynthesis TG(19:0/i-24:0/13:0) (SMP33574); De Novo Triacylglycerol Biosynthesis TG(19:0/i-24:0/14:0) (SMP33575); De Novo Triacylglycerol Biosynthesis TG(19:0/i-24:0/15:0) (SMP33576); De Novo Triacylglycerol Biosynthesis TG(19:0/i-24:0/16:0) (SMP33577); De Novo Triacylglycerol Biosynthesis TG(19:0/i-24:0/17:0) (SMP33578); De Novo Triacylglycerol Biosynthesis TG(19:0/i-24:0/18:0) (SMP33579); De Novo Triacylglycerol Biosynthesis TG(19:0/i-24:0/20:0) (SMP33580); De Novo Triacylglycerol Biosynthesis TG(19:0/i-24:0/21:0) (SMP33581); De Novo Triacylglycerol Biosynthesis TG(19:0/i-24:0/22:0) (SMP33582); De Novo Triacylglycerol Biosynthesis TG(19:0/i-24:0/8:0) (SMP33583); De Novo Triacylglycerol Biosynthesis TG(19:0/i-24:0/a-13:0) (SMP33584); De Novo Triacylglycerol Biosynthesis TG(19:0/i-24:0/a-15:0) (SMP33585); De Novo Triacylglycerol Biosynthesis TG(19:0/i-24:0/a-17:0) (SMP33586); De Novo Triacylglycerol Biosynthesis TG(19:0/i-24:0/a-21:0) (SMP33587); De Novo Triacylglycerol Biosynthesis TG(19:0/i-24:0/a-25:0) (SMP33588); De Novo Triacylglycerol Biosynthesis TG(19:0/i-24:0/i-12:0) (SMP33589); De Novo Triacylglycerol Biosynthesis TG(19:0/i-24:0/i-13:0) (SMP33590); De Novo Triacylglycerol Biosynthesis TG(19:0/i-24:0/i-14:0) (SMP33591); De Novo Triacylglycerol Biosynthesis TG(19:0/i-24:0/i-15:0) (SMP33592); De Novo Triacylglycerol Biosynthesis TG(19:0/i-24:0/i-16:0) (SMP33593); De Novo Triacylglycerol Biosynthesis TG(19:0/i-24:0/i-17:0) (SMP33594); De Novo Triacylglycerol Biosynthesis TG(19:0/i-24:0/i-18:0) (SMP33595); De Novo Triacylglycerol Biosynthesis TG(19:0/i-24:0/i-19:0) (SMP33596); De Novo Triacylglycerol Biosynthesis TG(19:0/i-24:0/i-20:0) (SMP33597); De Novo Triacylglycerol Biosynthesis TG(19:0/i-24:0/i-21:0) (SMP33598); De Novo Triacylglycerol Biosynthesis TG(19:0/i-24:0/i-22:0) (SMP33599); De Novo Triacylglycerol Biosynthesis TG(19:0/i-24:0/i-24:0) (SMP33600); De Novo Triacylglycerol Biosynthesis TG(20:0/10:0/10:0) (SMP26289); De Novo Triacylglycerol Biosynthesis TG(20:0/10:0/12:0) (SMP26284); De Novo Triacylglycerol Biosynthesis TG(20:0/10:0/13:0) (SMP26286); De Novo Triacylglycerol Biosynthesis TG(20:0/10:0/14:0) (SMP26200); De Novo Triacylglycerol Biosynthesis TG(20:0/10:0/15:0) (SMP26202); De Novo Triacylglycerol Biosynthesis TG(20:0/10:0/16:0) (SMP26199); De Novo Triacylglycerol Biosynthesis TG(20:0/10:0/17:0) (SMP26243); De Novo Triacylglycerol Biosynthesis TG(20:0/10:0/18:0) (SMP26285); De Novo Triacylglycerol Biosynthesis TG(20:0/10:0/19:0) (SMP26173); De Novo Triacylglycerol Biosynthesis TG(20:0/10:0/21:0) (SMP26220); De Novo Triacylglycerol Biosynthesis TG(20:0/10:0/22:0) (SMP26159); De Novo Triacylglycerol Biosynthesis TG(20:0/10:0/8:0) (SMP26279); De Novo Triacylglycerol Biosynthesis TG(20:0/10:0/a-13:0) (SMP33601); De Novo Triacylglycerol Biosynthesis TG(20:0/10:0/a-15:0) (SMP33602); De Novo Triacylglycerol Biosynthesis TG(20:0/10:0/a-17:0) (SMP33603); De Novo Triacylglycerol Biosynthesis TG(20:0/10:0/a-21:0) (SMP33604); De Novo Triacylglycerol Biosynthesis TG(20:0/10:0/a-25:0) (SMP33605); De Novo Triacylglycerol Biosynthesis TG(20:0/10:0/i-12:0) (SMP33606); De Novo Triacylglycerol Biosynthesis TG(20:0/10:0/i-13:0) (SMP33607); De Novo Triacylglycerol Biosynthesis TG(20:0/10:0/i-14:0) (SMP33608); De Novo Triacylglycerol Biosynthesis TG(20:0/10:0/i-15:0) (SMP33609); De Novo Triacylglycerol Biosynthesis TG(20:0/10:0/i-16:0) (SMP33610); De Novo Triacylglycerol Biosynthesis TG(20:0/10:0/i-17:0) (SMP33611); De Novo Triacylglycerol Biosynthesis TG(20:0/10:0/i-18:0) (SMP33612); De Novo Triacylglycerol Biosynthesis TG(20:0/10:0/i-19:0) (SMP33613); De Novo Triacylglycerol Biosynthesis TG(20:0/10:0/i-20:0) (SMP33614); De Novo Triacylglycerol Biosynthesis TG(20:0/10:0/i-21:0) (SMP33615); De Novo Triacylglycerol Biosynthesis TG(20:0/10:0/i-22:0) (SMP33616); De Novo Triacylglycerol Biosynthesis TG(20:0/10:0/i-24:0) (SMP33617); De Novo Triacylglycerol Biosynthesis TG(20:0/12:0/10:0) (SMP26262); De Novo Triacylglycerol Biosynthesis TG(20:0/12:0/12:0) (SMP26291); De Novo Triacylglycerol Biosynthesis TG(20:0/12:0/13:0) (SMP26255); De Novo Triacylglycerol Biosynthesis TG(20:0/12:0/14:0) (SMP26260); De Novo Triacylglycerol Biosynthesis TG(20:0/12:0/15:0) (SMP26277); De Novo Triacylglycerol Biosynthesis TG(20:0/12:0/16:0) (SMP26206); De Novo Triacylglycerol Biosynthesis TG(20:0/12:0/17:0) (SMP26226); De Novo Triacylglycerol Biosynthesis TG(20:0/12:0/18:0) (SMP26211); De Novo Triacylglycerol Biosynthesis TG(20:0/12:0/19:0) (SMP26197); De Novo Triacylglycerol Biosynthesis TG(20:0/12:0/21:0) (SMP26268); De Novo Triacylglycerol Biosynthesis TG(20:0/12:0/22:0) (SMP26248); De Novo Triacylglycerol Biosynthesis TG(20:0/12:0/8:0) (SMP26164); De Novo Triacylglycerol Biosynthesis TG(20:0/12:0/a-13:0) (SMP33618); De Novo Triacylglycerol Biosynthesis TG(20:0/12:0/a-15:0) (SMP33619); De Novo Triacylglycerol Biosynthesis TG(20:0/12:0/a-17:0) (SMP33620); De Novo Triacylglycerol Biosynthesis TG(20:0/12:0/a-25:0) (SMP33621); De Novo Triacylglycerol Biosynthesis TG(20:0/12:0/i-12:0) (SMP33622); De Novo Triacylglycerol Biosynthesis TG(20:0/12:0/i-13:0) (SMP33623); De Novo Triacylglycerol Biosynthesis TG(20:0/12:0/i-14:0) (SMP33624); De Novo Triacylglycerol Biosynthesis TG(20:0/12:0/i-15:0) (SMP33625); De Novo Triacylglycerol Biosynthesis TG(20:0/12:0/i-16:0) (SMP33626); De Novo Triacylglycerol Biosynthesis TG(20:0/12:0/i-17:0) (SMP33627); De Novo Triacylglycerol Biosynthesis TG(20:0/12:0/i-18:0) (SMP33628); De Novo Triacylglycerol Biosynthesis TG(20:0/12:0/i-19:0) (SMP33629); De Novo Triacylglycerol Biosynthesis TG(20:0/12:0/i-20:0) (SMP33630); De Novo Triacylglycerol Biosynthesis TG(20:0/12:0/i-21:0) (SMP33631); De Novo Triacylglycerol Biosynthesis TG(20:0/12:0/i-22:0) (SMP33632); De Novo Triacylglycerol Biosynthesis TG(20:0/12:0/i-24:0) (SMP33633); De Novo Triacylglycerol Biosynthesis TG(20:0/13:0/10:0) (SMP26155); De Novo Triacylglycerol Biosynthesis TG(20:0/13:0/12:0) (SMP26287); De Novo Triacylglycerol Biosynthesis TG(20:0/13:0/13:0) (SMP26280); De Novo Triacylglycerol Biosynthesis TG(20:0/13:0/14:0) (SMP26290); De Novo Triacylglycerol Biosynthesis TG(20:0/13:0/15:0) (SMP26149); De Novo Triacylglycerol Biosynthesis TG(20:0/13:0/16:0) (SMP26146); De Novo Triacylglycerol Biosynthesis TG(20:0/13:0/17:0) (SMP26253); De Novo Triacylglycerol Biosynthesis TG(20:0/13:0/18:0) (SMP26282); De Novo Triacylglycerol Biosynthesis TG(20:0/13:0/19:0) (SMP26274); De Novo Triacylglycerol Biosynthesis TG(20:0/13:0/21:0) (SMP26247); De Novo Triacylglycerol Biosynthesis TG(20:0/13:0/22:0) (SMP26189); De Novo Triacylglycerol Biosynthesis TG(20:0/13:0/8:0) (SMP26181); De Novo Triacylglycerol Biosynthesis TG(20:0/13:0/a-13:0) (SMP33634); De Novo Triacylglycerol Biosynthesis TG(20:0/13:0/a-15:0) (SMP33635); De Novo Triacylglycerol Biosynthesis TG(20:0/13:0/a-17:0) (SMP33636); De Novo Triacylglycerol Biosynthesis TG(20:0/13:0/a-21:0) (SMP33637); De Novo Triacylglycerol Biosynthesis TG(20:0/13:0/a-25:0) (SMP33638); De Novo Triacylglycerol Biosynthesis TG(20:0/13:0/i-12:0) (SMP33639); De Novo Triacylglycerol Biosynthesis TG(20:0/13:0/i-13:0) (SMP33640); De Novo Triacylglycerol Biosynthesis TG(20:0/13:0/i-14:0) (SMP33641); De Novo Triacylglycerol Biosynthesis TG(20:0/13:0/i-15:0) (SMP33642); De Novo Triacylglycerol Biosynthesis TG(20:0/13:0/i-16:0) (SMP33643); De Novo Triacylglycerol Biosynthesis TG(20:0/13:0/i-17:0) (SMP33644); De Novo Triacylglycerol Biosynthesis TG(20:0/13:0/i-18:0) (SMP33645); De Novo Triacylglycerol Biosynthesis TG(20:0/13:0/i-19:0) (SMP33646); De Novo Triacylglycerol Biosynthesis TG(20:0/13:0/i-20:0) (SMP33647); De Novo Triacylglycerol Biosynthesis TG(20:0/13:0/i-21:0) (SMP33648); De Novo Triacylglycerol Biosynthesis TG(20:0/13:0/i-22:0) (SMP33649); De Novo Triacylglycerol Biosynthesis TG(20:0/13:0/i-24:0) (SMP33650); De Novo Triacylglycerol Biosynthesis TG(20:0/14:0/10:0) (SMP26275); De Novo Triacylglycerol Biosynthesis TG(20:0/14:0/12:0) (SMP26147); De Novo Triacylglycerol Biosynthesis TG(20:0/14:0/13:0) (SMP26209); De Novo Triacylglycerol Biosynthesis TG(20:0/14:0/14:0) (SMP26201); De Novo Triacylglycerol Biosynthesis TG(20:0/14:0/14:1(9Z)) (SMP18866); De Novo Triacylglycerol Biosynthesis TG(20:0/14:0/15:0) (SMP26228); De Novo Triacylglycerol Biosynthesis TG(20:0/14:0/16:0) (SMP26196); De Novo Triacylglycerol Biosynthesis TG(20:0/14:0/16:1(9Z)) (SMP18867); De Novo Triacylglycerol Biosynthesis TG(20:0/14:0/17:0) (SMP26245)